# Glycine, serine and threonine metabolism - Salmonella enterica subsp. enterica serovar Typhimurium SL1344
KEGG pathway sey00260
Organism: Salmonella enterica subsp. enterica serovar Typhimurium SL1344 (Prokaryotes > Bacteria > Enterobacteria > Salmonella)
Derived from the reference map by orthology, which does not show that the pathway is active here.
Class: Metabolism > Amino acid metabolism

Threonine biosynthesis, aspartate => homoserine => threonine (module M00018, complete in this genome):
1) L-Aspartate => 4-Phospho-L-aspartate. ATP + L-Aspartate <=> ADP + 4-Phospho-L-aspartate (R00480, EC 2.7.2.4). Catalysed by aspartate kinase: lysC (SL1344_4156); bifunctional aspartokinase / homoserine dehydrogenase 1: thrA (SL1344_0002); bifunctional aspartokinase / homoserine dehydrogenase 2: metL (SL1344_4050).
2) 4-Phospho-L-aspartate => L-Aspartate 4-semialdehyde. L-Aspartate 4-semialdehyde + Orthophosphate + NADP+ <=> 4-Phospho-L-aspartate + NADPH + H+ (R02291, EC 1.2.1.11). Catalysed by aspartate-semialdehyde dehydrogenase: asd (SL1344_3506).
3) L-Aspartate 4-semialdehyde <=> L-Homoserine. L-Homoserine + NAD+ <=> L-Aspartate 4-semialdehyde + NADH + H+ (R01773, EC 1.1.1.3). Catalysed by bifunctional aspartokinase / homoserine dehydrogenase 1: thrA; bifunctional aspartokinase / homoserine dehydrogenase 2: metL. Alternatively: L-Homoserine + NADP+ <=> L-Aspartate 4-semialdehyde + NADPH + H+ (R01775, EC 1.1.1.3). Catalysed by bifunctional aspartokinase / homoserine dehydrogenase 1: thrA; bifunctional aspartokinase / homoserine dehydrogenase 2: metL.
4) L-Homoserine => O-Phospho-L-homoserine. ATP + L-Homoserine <=> ADP + O-Phospho-L-homoserine (R01771, EC 2.7.1.39). Catalysed by homoserine kinase: thrB (SL1344_0003).
5) O-Phospho-L-homoserine => L-Threonine. O-Phospho-L-homoserine + H2O <=> L-Threonine + Orthophosphate (R01466, EC 4.2.3.1). Catalysed by threonine synthase: thrC (SL1344_0004).

Serine biosynthesis, glycerate-3P => serine (module M00020, complete in this genome):
1) 3-Phospho-D-glycerate <=> 3-Phosphonooxypyruvate. 3-Phospho-D-glycerate + NAD+ <=> 3-Phosphonooxypyruvate + NADH + H+ (R01513, EC 1.1.1.95). Catalysed by D-3-phosphoglycerate dehydrogenase / 2-oxoglutarate reductase: serA (SL1344_3038).
2) 3-Phosphonooxypyruvate <=> O-Phospho-L-serine. O-Phospho-L-serine + 2-Oxoglutarate <=> 3-Phosphonooxypyruvate + L-Glutamate (R04173, EC 2.6.1.52). Catalysed by phosphoserine aminotransferase: serC (SL1344_0914).
3) O-Phospho-L-serine => L-Serine. O-Phospho-L-serine + H2O <=> L-Serine + Orthophosphate (R00582, EC 3.1.3.3). Catalysed by phosphoserine phosphatase: serB (SL1344_4505).

Glycine cleavage system (module M00621, complete in this genome):
1) Glycine + Lipoylprotein <=> [Protein]-S8-aminomethyldihydrolipoyllysine + CO2 (R03425, EC 1.4.4.2). Catalysed by glycine cleavage system P protein (glycine dehydrogenase): gcvP (SL1344_3029).
2) [Protein]-S8-aminomethyldihydrolipoyllysine + Tetrahydrofolate <=> Dihydrolipoylprotein + 5,10-Methylenetetrahydrofolate + Ammonia (R04125, EC 2.1.2.10). Catalysed by glycine cleavage system T protein (aminomethyltransferase): gcvT (SL1344_3031).
3) Dihydrolipoylprotein => Lipoylprotein. Dihydrolipoylprotein + NAD+ <=> Lipoylprotein + NADH + H+ (R03815, EC 1.8.1.4). Catalysed by dihydrolipoyl dehydrogenase: lpdA (SL1344_0154).
4) From the substrate of step 2: Glycine + Tetrahydrofolate => Ammonia + 5,10-Methylenetetrahydrofolate. Glycine + Tetrahydrofolate + NAD+ <=> 5,10-Methylenetetrahydrofolate + Ammonia + CO2 + NADH + H+ (R01221, EC 1.4.1.27). Catalysed by glycine cleavage system P protein (glycine dehydrogenase): gcvP; dihydrolipoyl dehydrogenase: lpdA; glycine cleavage system T protein (aminomethyltransferase): gcvT; glycine cleavage system H protein: gcvH (SL1344_3030).

Further reactions:
  Glycine <=> L-Serine. 5,10-Methylenetetrahydrofolate + Glycine + H2O <=> Tetrahydrofolate + L-Serine (R00945, EC 2.1.2.1). Catalysed by glycine hydroxymethyltransferase: glyA (SL1344_2517).
  L-Serine => Pyruvate. L-Serine <=> Pyruvate + Ammonia (R00220, EC 4.3.1.17, 4.3.1.19). Catalysed by L-serine dehydratase: SL1344_2173, sdaA (SL1344_1755), sdaB (SL1344_2951), tdcG (SL1344_3212); threonine dehydratase: ilvA (SL1344_3865), tdcB (SL1344_3216).
  L-Threonine <=> Glycine. L-Threonine <=> Glycine + Acetaldehyde (R00751, EC 4.1.2.48). Catalysed by threonine aldolase: ltaA (SL1344_0873).
  Glycine <=> L-2-Amino-3-oxobutanoic acid. Acetyl-CoA + Glycine <=> CoA + L-2-Amino-3-oxobutanoic acid (R00371, EC 2.3.1.29). Catalysed by glycine C-acetyltransferase: kbl (SL1344_3675).
  Glycine <=> L-Allothreonine. L-Allothreonine <=> Glycine + Acetaldehyde (R06171, EC 4.1.2.48). Catalysed by threonine aldolase: ltaA.
  L-Allothreonine => L-2-Amino-3-oxobutanoic acid. L-Allothreonine + NADP+ <=> L-2-Amino-3-oxobutanoic acid + NADPH + H+ (R10851, EC 1.1.1.381). Catalysed by 3-hydroxy acid dehydrogenase / malonic semialdehyde reductase: ydfG (SL1344_1441).
  L-Threonine => 2-Oxobutanoate. L-Threonine <=> 2-Oxobutanoate + Ammonia (R00996, EC 4.3.1.19). Catalysed by threonine dehydratase: ilvA, tdcB.
  L-Threonine => L-2-Amino-3-oxobutanoic acid. L-Threonine + NAD+ <=> L-2-Amino-3-oxobutanoic acid + NADH + H+ (R01465, EC 1.1.1.103). Catalysed by threonine 3-dehydrogenase: tdh (SL1344_3674).
  L-Serine <=> D-Serine (R00589, EC 5.1.1.10). Catalysed by amino-acid racemase: ygeA (SL1344_2993).
  D-Serine <=> Pyruvate. D-Serine <=> Pyruvate + Ammonia (R00221, EC 4.3.1.18). Catalysed by D-serine dehydratase: dsdA (SL1344_3770).
  L-Serine => Phosphatidylserine. CDP-diacylglycerol + L-Serine <=> CMP + Phosphatidylserine (R01800, EC 2.7.8.8). Catalysed by CDP-diacylglycerol---serine O-phosphatidyltransferase: pssA (SL1344_2616).
  L-Serine => L-Tryptophan. L-Serine + Indoleglycerol phosphate <=> L-Tryptophan + D-Glyceraldehyde 3-phosphate + H2O (R02722, EC 4.2.1.20). Catalysed by tryptophan synthase alpha chain: trpA (SL1344_1658); tryptophan synthase beta chain: trpB (SL1344_1657).
  D-Glycerate <=> Hydroxypyruvate. D-Glycerate + NAD+ <=> Hydroxypyruvate + NADH + H+ (R01388, EC 1.1.1.81). Catalysed by glyoxylate/hydroxypyruvate/2-ketogluconate reductase: yiaE (SL1344_3612); glyoxylate/hydroxypyruvate reductase: ycdW (SL1344_1072).
  D-Glycerate <=> Hydroxypyruvate. D-Glycerate + NADP+ <=> Hydroxypyruvate + NADPH + H+ (R01392, EC 1.1.1.79, 1.1.1.81). Catalysed by glyoxylate/hydroxypyruvate/2-ketogluconate reductase: yiaE; glyoxylate/hydroxypyruvate reductase: ycdW.
  D-Glycerate => 2-Phospho-D-glycerate. D-Glycerate + ATP <=> 2-Phospho-D-glycerate + ADP (R08572, EC 2.7.1.165). Catalysed by glycerate 2-kinase: glxK (SL1344_0518), SL1344_2940, garK (SL1344_3220).
  2-Phospho-D-glycerate <=> 3-Phospho-D-glycerate (R01518, EC 5.4.2.11, 5.4.2.12). Catalysed by 2,3-bisphosphoglycerate-dependent phosphoglycerate mutase: gpmA (SL1344_0749); 2,3-bisphosphoglycerate-independent phosphoglycerate mutase: pmgI (SL1344_3670); 2,3-bisphosphoglycerate-dependent phosphoglycerate mutase: gpmB (SL1344_4512).

Modules complete in this genome:
  Serine biosynthesis, glycerate-3P => serine (M00020)
  Threonine biosynthesis, aspartate => homoserine => threonine (M00018)
  Glycine cleavage system (M00621)
